B_thetaiotaomicron_VPI5482 (cumbof/muODE): L-valine degradation II
Organism: an organism or community that the file does not name
23 reactions and 4 genes.

reaction | equation | compartment | EC | gene rule | PMID
rxn00543_c0: Ethanol:NAD+ oxidoreductase | NAD + Ethanol <=> H+ + NADH + Acetaldehyde | cytosol | 1.1.1.1 | NC_004663_1_3869 | -
rxn00763_c0: Glycerol:NAD+ oxidoreductase | NAD + Glycerol <=> H+ + NADH + D-Glyceraldehyde | cytosol | 1.1.1.21 | NC_004663_1_1419 or NC_004663_1_2733 or NC_004663_1_3869 | -
rxn00806_c0: L-Leucine:2-oxoglutarate aminotransferase | 2-Oxoglutarate + L-Leucine <=> L-Glutamate + 4MOP | cytosol | 2.6.1.42 | NC_004663_1_3994 | -
rxn00903_c0: L-Valine:2-oxoglutarate aminotransferase | 2-Oxoglutarate + L-Valine <=> L-Glutamate + 3-Methyl-2-oxobutanoate | cytosol | 2.6.1.42 | NC_004663_1_3994 | -
rxn01575_c0: L-Isoleucine:2-oxoglutarate aminotransferase | 2-Oxoglutarate + L-Isoleucine <=> L-Glutamate + 3MOP | cytosol | 2.6.1.42 | NC_004663_1_3994 | -
rxn02748_c0: (3S)-3-Methyl-2-oxopentanoate carboxy-lyase | H+ + 3MOP => CO2 + 2-Methylbutanal | cytosol | 4.1.1.72 | - | -
rxn01530_c0: Retinol:NAD+ oxidoreductase | NAD + Retinol <=> H+ + NADH + Retinal | cytosol | 1.1.1.1 | NC_004663_1_3869 | -
rxn01608_c0: (R)-Mevalonate:NAD+ oxidoreductase | NADH + Mevaldate => NAD + Mevalonic acid | cytosol | 1.1.1.1 | NC_004663_1_3869 | -
rxn01710_c0: Propane-1,3-diol:NAD+ 1-oxidoreductase | H+ + NADH + Propanal <=> NAD + Optal | cytosol | 1.1.1.1 | NC_004663_1_3869 | -
rxn01902_c0: Phenylethylalcohol:NAD+ oxidoreductase | NAD + 2-phenylethanol <=> H+ + NADH + alpha-Tolualdehyde | cytosol | 1.1.1.1 | NC_004663_1_3869 | -
rxn02996_c0: 4-Hydroxyphenylethanol:NAD+ oxidoreductase | NAD + Tyrosol <=> H+ + NADH + 4-Hydroxyphenylacetaldehyde | cytosol | 1.1.1.1 | NC_004663_1_3869 | -
rxn03282_c0: rxn03282 | NAD + 5beta-Cholestane-3alpha,7alpha,26-triol <=> H+ + NADH + 3alpha,7alpha-Dihydroxy-5beta-cholestan-26-al | cytosol | 1.1.1.1 | NC_004663_1_3869 | -
rxn03333_c0: 3,4-Dihydroxyphenylethyleneglycol:NAD+ oxidoreductase | NAD + 3,4-Dihydroxyphenylethyleneglycol <=> H+ + NADH + 3,4-Dihydroxymandelaldehyde | cytosol | 1.1.1.1 | NC_004663_1_3869 | -
rxn03955_c0: 3-Methylbutanol:NAD(P) oxidoreductase | NAD + Isoamyl alcohol <=> H+ + NADH + 3-Methylbutanal | cytosol | 1.1.1.1 | NC_004663_1_3869 | -
rxn04726_c0: 1-hydroxymethylnaphthalene:NAD+ oxidoreductase | NAD + 1-Naphthalenemethanol <=> H+ + NADH + 1-Naphthaldehyde | cytosol | 1.1.1.1 | NC_004663_1_3869 | -
rxn04736_c0: (2-naphthyl)methanol:NAD+ oxidoreductase | NAD + (2-Naphthyl)methanol <=> H+ + NADH + 2-Naphthaldehyde | cytosol | 1.1.1.1 | NC_004663_1_3869 | -
rxn04908_c0: Trichloroethanol:NAD+ oxidoreductase | H+ + NADH + Chloral hydrate => H2O + NAD + Trichloroethanol | cytosol | 1.1.1.1 | NC_004663_1_3869 | -
rxn11809_c0: alcophosphamide:NAD+ oxidoreductase | H+ + NADH + Aldophosphamide <=> NAD + Alcophosphamide | cytosol | 1.1.1.1 | NC_004663_1_3869 | -
rxn11834_c0: 2-phenyl-1,3-propanediol monocarbamate:NAD+ oxidoreductase | NAD + 2-Phenyl-1,3-propanediol monocarbamate <=> H+ + NADH + 3-Carbamoyl-2-phenylpropionaldehyde | cytosol | 1.1.1.1 | NC_004663_1_3869 | -
rxn11838_c0: 4-hydroxy-5-phenyltetrahydro-1,3-oxazin-2-one:NAD+ oxidoreductase | NAD + 4-Hydroxy-5-phenyltetrahydro-1,3-oxazin-2-one <=> H+ + NADH + 5-Phenyl-1,3-oxazinane-2,4-dione | cytosol | 1.1.1.1 | NC_004663_1_3869 | -
rxn13224_c0: aldehyde dehydrogenase (isobutyl alcohol, NAD) | H+ + NADH + 2-methylpropanal => NAD + Isobutyl alcohol | cytosol | 1.1.1.1 | NC_004663_1_3869 | -
rxn14054_c0: trans-3-Chloro-2-propene-1-ol:NAD+ oxidoreductase | NAD + trans-3-Chloro-2-propene-1-ol <=> H+ + NADH + 3-Chloroallyl aldehyde | cytosol | 1.1.1.1 | NC_004663_1_3869 | -
rxn14089_c0: cis-3-Chloro-2-propene-1-ol:NAD+ oxidoreductase | NAD + cis-3-Chloro-2-propene-1-ol <=> H+ + NADH + cis-3-Chloroallyl aldehyde | cytosol | 1.1.1.1 | NC_004663_1_3869 | -

Genes: NC_004663_1_3869, NC_004663_1_1419, NC_004663_1_2733, NC_004663_1_3994